One subsystem of Mada106 (Talon-Jost/SynCom), a genome-scale metabolic model of an organism or community that the file does not name: 26 reactions and 5 genes.

1. Glycerol:NAD+ oxidoreductase, EC 1.1.1.21, 1.1.1.139
   NAD + Glycerol ⇌ H+ + NADH + D-Glyceraldehyde  (cytosol)
   Genes: gnl_DSMZ_unitig_0_quiver_consensus_2879521_2878382 or gnl_DSMZ_unitig_0_quiver_consensus_3015558_3014731 or gnl_DSMZ_unitig_0_quiver_consensus_3145534_3146394

2. Glycerol:NADP+ oxidoreductase, EC 1.1.1.2
   NADP + Glycerol ⇌ H+ + NADPH + D-Glyceraldehyde  (cytosol)
   Genes: gnl_DSMZ_unitig_0_quiver_consensus_3015558_3014731 or gnl_DSMZ_unitig_0_quiver_consensus_3111262_3110267 or gnl_DSMZ_unitig_0_quiver_consensus_3145534_3146394

3. Xylitol:NADP+ oxidoreductase, EC 1.1.1.21, 1.1.1.139
   NADP + Xylitol ⇌ H+ + NADPH + Xylose  (cytosol)
   Genes: gnl_DSMZ_unitig_0_quiver_consensus_3015558_3014731 or gnl_DSMZ_unitig_0_quiver_consensus_3145534_3146394

4. L-Arabitol:NAD+ 1-oxidoreductase, EC 1.1.1.21, 1.1.1.139
   NAD + L-Lyxitol ⇌ H+ + NADH + L-Arabinose  (cytosol)
   Genes: gnl_DSMZ_unitig_0_quiver_consensus_3015558_3014731 or gnl_DSMZ_unitig_0_quiver_consensus_3145534_3146394

5. L-Arabitol:NADP+ 1-oxidoreductase, EC 1.1.1.21, 1.1.1.139
   NADP + L-Lyxitol ⇌ H+ + NADPH + L-Arabinose  (cytosol)
   Genes: gnl_DSMZ_unitig_0_quiver_consensus_3015558_3014731 or gnl_DSMZ_unitig_0_quiver_consensus_3145534_3146394

6. D-Glucitol:NADP+ 1-oxidoreductase, EC 1.1.1.21, 1.1.1.139
   NADP + Sorbitol ⇌ H+ + D-Glucose + NADPH  (cytosol)
   Genes: gnl_DSMZ_unitig_0_quiver_consensus_3015558_3014731 or gnl_DSMZ_unitig_0_quiver_consensus_3145534_3146394

7. Propane-1,2-diol:NAD+ 1-oxidoreductase, EC 1.1.1.55
   NADP + 1,2-Propanediol ⇌ H+ + NADPH + Lactaldehyde  (cytosol)
   Genes: gnl_DSMZ_unitig_0_quiver_consensus_3015558_3014731 or gnl_DSMZ_unitig_0_quiver_consensus_3111295_3110267 or gnl_DSMZ_unitig_0_quiver_consensus_3145534_3146394

8. Lactaldehyde:NAD+ 1-oxidoreductase, EC 1.1.1.21, 1.1.1.139
   NAD + Lactaldehyde ⇌ H+ + NADH + 2-Oxopropanal  (cytosol)
   Genes: gnl_DSMZ_unitig_0_quiver_consensus_3015558_3014731 or gnl_DSMZ_unitig_0_quiver_consensus_3145534_3146394

9. (R)-Lactaldehyde:NAD+ oxidoreductase, EC 1.1.1.21, 1.1.1.139
   NAD + D-Lactaldehyde ⇌ H+ + NADH + 2-Oxopropanal  (cytosol)
   Genes: gnl_DSMZ_unitig_0_quiver_consensus_3015558_3014731 or gnl_DSMZ_unitig_0_quiver_consensus_3145534_3146394

10. Lactaldehyde:NAD+ 1-oxidoreductase, EC 1.1.1.21, 1.1.1.139
   NAD + L-Lactaldehyde ⇌ H+ + NADH + 2-Oxopropanal  (cytosol)
   Genes: gnl_DSMZ_unitig_0_quiver_consensus_3015558_3014731 or gnl_DSMZ_unitig_0_quiver_consensus_3145534_3146394

11. Alditol:NAD+ 1-oxidoreductase, EC 1.1.1.21, 1.1.1.139
   NAD + Alditol ⇌ H+ + NADH + Aldose  (cytosol)
   Genes: gnl_DSMZ_unitig_0_quiver_consensus_3015558_3014731 or gnl_DSMZ_unitig_0_quiver_consensus_3145534_3146394

12. Alditol:NADP+ 1-oxidoreductase, EC 1.1.1.21, 1.1.1.139
   NADP + Alditol ⇌ H+ + NADPH + Aldose  (cytosol)
   Genes: gnl_DSMZ_unitig_0_quiver_consensus_3015558_3014731 or gnl_DSMZ_unitig_0_quiver_consensus_3145534_3146394

13. galactitol:NAD+ 1-oxidoreductase, EC 1.1.1.21, 1.1.1.139
   H+ + NADH + Galactose ⇌ NAD + Dulcose  (cytosol)
   Genes: gnl_DSMZ_unitig_0_quiver_consensus_3015558_3014731 or gnl_DSMZ_unitig_0_quiver_consensus_3145534_3146394

14. galactitol:NADP+ 1-oxidoreductase, EC 1.1.1.21, 1.1.1.139
   H+ + NADPH + Galactose ⇌ NADP + Dulcose  (cytosol)
   Genes: gnl_DSMZ_unitig_0_quiver_consensus_3015558_3014731 or gnl_DSMZ_unitig_0_quiver_consensus_3145534_3146394

15. galactitol:NAD+ 1-oxidoreductase, EC 1.1.1.21, 1.1.1.139
   H+ + NADH + beta D-Galactose ⇌ NAD + Dulcose  (cytosol)
   Genes: gnl_DSMZ_unitig_0_quiver_consensus_3015558_3014731 or gnl_DSMZ_unitig_0_quiver_consensus_3145534_3146394

16. galactitol:NAD+ 1-oxidoreductase, EC 1.1.1.21, 1.1.1.139
   H+ + NADH + alpha-D-Galactose ⇌ NAD + Dulcose  (cytosol)
   Genes: gnl_DSMZ_unitig_0_quiver_consensus_3015558_3014731 or gnl_DSMZ_unitig_0_quiver_consensus_3145534_3146394

17. galactitol:NADP+ 1-oxidoreductase, EC 1.1.1.21, 1.1.1.139
   H+ + NADPH + beta D-Galactose ⇌ NADP + Dulcose  (cytosol)
   Genes: gnl_DSMZ_unitig_0_quiver_consensus_3015558_3014731 or gnl_DSMZ_unitig_0_quiver_consensus_3145534_3146394

18. galactitol:NADP+ 1-oxidoreductase, EC 1.1.1.21, 1.1.1.139
   H+ + NADPH + alpha-D-Galactose ⇌ NADP + Dulcose  (cytosol)
   Genes: gnl_DSMZ_unitig_0_quiver_consensus_3015558_3014731 or gnl_DSMZ_unitig_0_quiver_consensus_3145534_3146394

19. xylitol:NADP+ oxidoreductase, EC 1.1.1.21, 1.1.1.139
   NADP + Xylitol ⇌ H+ + NADPH + alpha-D-Xylose  (cytosol)
   Genes: gnl_DSMZ_unitig_0_quiver_consensus_3015558_3014731 or gnl_DSMZ_unitig_0_quiver_consensus_3145534_3146394

20. xylitol:NADP+ oxidoreductase, EC 1.1.1.21, 1.1.1.139
   NADP + Xylitol ⇌ H+ + NADPH + beta-D-Xylose  (cytosol)
   Genes: gnl_DSMZ_unitig_0_quiver_consensus_3015558_3014731 or gnl_DSMZ_unitig_0_quiver_consensus_3145534_3146394

21. L-Arabitol:NAD+ 1-oxidoreductase, EC 1.1.1.21, 1.1.1.139
   NAD + L-Lyxitol ⇌ H+ + NADH + beta-L-Arabinose  (cytosol)
   Genes: gnl_DSMZ_unitig_0_quiver_consensus_3015558_3014731 or gnl_DSMZ_unitig_0_quiver_consensus_3145534_3146394

22. L-Arabitol:NADP+ 1-oxidoreductase, EC 1.1.1.21, 1.1.1.139
   NADP + L-Lyxitol ⇌ H+ + NADPH + beta-L-Arabinose  (cytosol)
   Genes: gnl_DSMZ_unitig_0_quiver_consensus_3015558_3014731 or gnl_DSMZ_unitig_0_quiver_consensus_3145534_3146394

23. L-Arabitol:NAD+ 1-oxidoreductase, EC 1.1.1.21, 1.1.1.139
   NAD + L-Lyxitol ⇌ H+ + NADH + alpha-L-Arabinose  (cytosol)
   Genes: gnl_DSMZ_unitig_0_quiver_consensus_3015558_3014731 or gnl_DSMZ_unitig_0_quiver_consensus_3145534_3146394

24. L-Arabitol:NADP+ 1-oxidoreductase, EC 1.1.1.21, 1.1.1.139
   NADP + L-Lyxitol ⇌ H+ + NADPH + alpha-L-Arabinose  (cytosol)
   Genes: gnl_DSMZ_unitig_0_quiver_consensus_3015558_3014731 or gnl_DSMZ_unitig_0_quiver_consensus_3145534_3146394

25. Propane-1,2-diol:NAD+ 1-oxidoreductase, EC 1.1.1.55
   NADP + (2S)-propane-1,2-diol ⇌ H+ + NADPH + L-Lactaldehyde  (cytosol)
   Genes: gnl_DSMZ_unitig_0_quiver_consensus_3015558_3014731 or gnl_DSMZ_unitig_0_quiver_consensus_3111295_3110267 or gnl_DSMZ_unitig_0_quiver_consensus_3145534_3146394

26. Propane-1,2-diol:NAD+ 1-oxidoreductase, EC 1.1.1.21, 1.1.1.139
   NADP + (R)-1,2-Propanediol ⇌ H+ + NADPH + D-Lactaldehyde  (cytosol)
   Genes: gnl_DSMZ_unitig_0_quiver_consensus_3015558_3014731 or gnl_DSMZ_unitig_0_quiver_consensus_3145534_3146394

Genes: gnl_DSMZ_unitig_0_quiver_consensus_2879521_2878382, gnl_DSMZ_unitig_0_quiver_consensus_3015558_3014731, gnl_DSMZ_unitig_0_quiver_consensus_3145534_3146394, gnl_DSMZ_unitig_0_quiver_consensus_3111262_3110267, gnl_DSMZ_unitig_0_quiver_consensus_3111295_3110267

Subsystem: D-galactose degradation IV